A KEGG organism pathway
Organism: Bacillus subtilis BSn5 (Prokaryotes > Bacteria > Bacilli > Bacillus)
The steps and any description are KEGG's general ones. This genome's genes are matched to them by orthology.
Only part of this genome's gene assignments is listed here.

## Reaction sequence 1 (genes listed for only part of it)
1) D-Glucose 1-phosphate => UDP-glucose. UTP + D-Glucose 1-phosphate <=> Diphosphate + UDP-glucose (R00289, EC 2.7.7.9). Catalysed by UTP--glucose-1-phosphate uridylyltransferase: BSn5_00440, BSn5_06275, BSn5_08760.
2) UDP-glucose => Amylose. Reaction R00292.
3) From the substrate of step 1: D-Glucose 1-phosphate => ADP-glucose. ATP + D-Glucose 1-phosphate <=> Diphosphate + ADP-glucose (R00948, EC 2.7.7.27). Catalysed by glucose-1-phosphate adenylyltransferase: BSn5_06330, glgC (BSn5_06335).
4) ADP-glucose => Amylose. ADP-glucose + Amylose <=> ADP + Amylose (R02421, EC 2.4.1.21). Catalysed by starch synthase: glgA (BSn5_06325).
5) Amylose <=> Starch (R02110, EC 2.4.1.18). Catalysed by 1,4-alpha-glucan branching enzyme: BSn5_06340.

## Reaction sequence 2
1) Starch => D-Glucose 1-phosphate. Starch + Orthophosphate <=> Amylose + D-Glucose 1-phosphate (R02111, EC 2.4.1.1). Catalysed by glycogen phosphorylase: BSn5_06320; pullulanase: BSn5_05815.
2) D-Glucose 1-phosphate <=> D-Glucose 6-phosphate (R08639, EC 5.4.2.2). Catalysed by phosphoglucomutase: BSn5_16535.

## Further reactions
- D-Glucose 1-phosphate => CDP-glucose. CTP + D-Glucose 1-phosphate <=> Diphosphate + CDP-glucose (R00956, EC 2.7.7.33). Catalysed by glucose-1-phosphate cytidylyltransferase: BSn5_15545.
- D-Glucose => D-Glucose 6-phosphate. ATP + D-Glucose <=> ADP + D-Glucose 6-phosphate (R00299, EC 2.7.1.2). Catalysed by glucokinase: BSn5_02980.
- beta-D-Glucose 1-phosphate <=> D-Glucose 6-phosphate (R11310, EC 5.4.2.6). Catalysed by beta-phosphoglucomutase: beta-phosphoglucomutase (BSn5_08205).
- D-Glucose 6-phosphate <=> D-Fructose 6-phosphate (R00771, EC 5.3.1.9). Catalysed by glucose-6-phosphate isomerase: pgi (BSn5_06560).
- alpha,alpha'-Trehalose 6-phosphate => D-Glucose + D-Glucose 6-phosphate. H2O + alpha,alpha'-Trehalose 6-phosphate <=> D-Glucose + D-Glucose 6-phosphate (R00837, EC 3.2.1.122, 3.2.1.93). Catalysed by trehalose-6-phosphate hydrolase: BSn5_15800; maltose-6'-phosphate glucosidase: BSn5_15990.
- alpha,alpha-Trehalose => alpha,alpha'-Trehalose 6-phosphate. alpha,alpha-Trehalose + Protein N(pi)-phospho-L-histidine <=> alpha,alpha'-Trehalose 6-phosphate + Protein histidine (R02780, EC 2.7.1.201). Catalysed by sugar PTS system EIIA component: BSn5_01590; trehalose PTS system EIIBC or EIIBCA component: BSn5_15795.
- Cellobiose => 6-Phospho-beta-D-glucosyl-(1,4)-D-glucose. Protein N(pi)-phospho-L-histidine + Cellobiose <=> Protein histidine + 6-Phospho-beta-D-glucosyl-(1,4)-D-glucose (R11172, EC 2.7.1.205). Catalysed by cellobiose PTS system EIIA component: BSn5_10305, BSn5_14445; cellobiose PTS system EIIB component: BSn5_10315, BSn5_14440; cellobiose PTS system EIIC component: BSn5_14450.
- 6-Phospho-beta-D-glucosyl-(1,4)-D-glucose => D-Glucose 6-phosphate + D-Glucose. 6-Phospho-beta-D-glucosyl-(1,4)-D-glucose + H2O <=> D-Glucose + D-Glucose 6-phosphate (R00839, EC 3.2.1.86). Catalysed by 6-phospho-beta-glucosidase: BSn5_10300; 6-phospho-beta-glucosidase: BSn5_10650, BSn5_13290, BSn5_14455.
- Cellulose => Cellodextrin. Cellulose + H2O <=> Cellulose + Cellodextrin (R11307, EC 3.2.1.4). Catalysed by endoglucanase: BSn5_00410.
- Cellodextrin <=> Cellobiose (R11308, EC 3.2.1.4). Catalysed by endoglucanase: BSn5_00410.
- Starch <=> Dextrin + Maltose (R02112, EC 3.2.1.1, 3.2.1.133). Catalysed by alpha-amylase: BSn5_13100; cyclomaltodextrinase / maltogenic alpha-amylase / neopullulanase: BSn5_08240.
- Maltose => D-Glucose. Maltose + H2O <=> 2 D-Glucose (R00028, EC 3.2.1.20). Catalysed by alpha-glucosidase: BSn5_06520.
- Maltose => D-Glucose + beta-D-Glucose 1-phosphate. Maltose + Orthophosphate <=> D-Glucose + beta-D-Glucose 1-phosphate (R01555, EC 2.4.1.8). Catalysed by maltose phosphorylase: BSn5_08215.
- Maltose => Maltose 6'-phosphate. Protein N(pi)-phospho-L-histidine + Maltose <=> Protein histidine + Maltose 6'-phosphate (R04111, EC 2.7.1.208). Catalysed by alpha-glucoside PTS system EIICB component: BSn5_16000; sugar PTS system EIIA component: BSn5_01590.
- Maltose 6'-phosphate => D-Glucose + D-Glucose 6-phosphate. H2O + Maltose 6'-phosphate <=> D-Glucose + D-Glucose 6-phosphate (R00838, EC 3.2.1.122). Catalysed by maltose-6'-phosphate glucosidase: BSn5_15990.
- Dextrin => D-Glucose. Dextrin + H2O <=> D-Glucose + Dextrin (R01791, EC 3.2.1.10). Catalysed by oligo-1,6-glucosidase: BSn5_08210, BSn5_13000.
- Cyclomaltodextrin => Maltodextrin. Cyclomaltodextrin + H2O <=> Maltodextrin (R03122, EC 3.2.1.54). Catalysed by cyclomaltodextrinase / maltogenic alpha-amylase / neopullulanase: BSn5_08240.
- Maltodextrin => Maltose. Maltodextrin + H2O <=> Maltose (R11262, EC 3.2.1.1, 3.2.1.133). Catalysed by alpha-amylase: BSn5_13100; cyclomaltodextrinase / maltogenic alpha-amylase / neopullulanase: BSn5_08240.
- Sucrose => D-Glucose + D-Fructose. Sucrose + H2O <=> D-Fructose + D-Glucose (R00801, EC 3.2.1.10, 3.2.1.20, 3.2.1.26). Catalysed by oligo-1,6-glucosidase: BSn5_08210, BSn5_13000; alpha-glucosidase: BSn5_06520; beta-fructofuranosidase: BSn5_10005.
- D-Fructose => D-Fructose 6-phosphate. ATP + D-Fructose <=> ADP + D-Fructose 6-phosphate (R00760, EC 2.7.1.4). Catalysed by fructokinase: BSn5_14465, BSn5_14960.
- Sucrose => Sucrose 6-phosphate. Sucrose + Protein N(pi)-phospho-L-histidine <=> Sucrose 6-phosphate + Protein histidine (R00811, EC 2.7.1.211). Catalysed by sucrose PTS system EIIBCA or EIIBC component: BSn5_10010, BSn5_10205, BSn5_12430.
- Sucrose 6-phosphate => D-Fructose + D-Glucose 6-phosphate. Sucrose 6-phosphate + H2O <=> D-Fructose + D-Glucose 6-phosphate (R03921, EC 3.2.1.26). Catalysed by beta-fructofuranosidase: BSn5_10005.
- Isomaltose => D-Glucose. Isomaltose + H2O <=> alpha-D-Glucose + D-Glucose (R01718, EC 3.2.1.10). Catalysed by oligo-1,6-glucosidase: BSn5_08210, BSn5_13000.
- Sucrose => Levan + D-Glucose. D-Glucose + Levan <=> Sucrose + Levan (R05140, EC 2.4.1.10). Catalysed by levansucrase: BSn5_08155.
- Levan <=> Levanbiose (R11311, EC 3.2.1.65). Catalysed by levanase: BSn5_08160.

The pathway described above: Starch and sucrose metabolism - Bacillus subtilis BSn5
KEGG pathway bsn00500
Class: Metabolism > Carbohydrate metabolism

## Modules complete in this genome
- Glycogen biosynthesis, glucose-1P => glycogen/starch (M00854)
